A KEGG organism pathway
Organism: Bacillus velezensis NAU-B3 (Prokaryotes > Bacteria > Bacilli > Bacillus) (part 1 of 8)
Genes are placed on KEGG's reference pathway by orthology. The organism may not use every step.

Reaction sequence 1:
1) Acetyl-[acyl-carrier protein] + Malonyl-[acyl-carrier protein] <=> Acetoacetyl-[acp]. Acetyl-[acyl-carrier protein] + Malonyl-[acyl-carrier protein] <=> Acetoacetyl-[acp] + CO2 + Acyl-carrier protein (R04355, EC 2.3.1.179). Catalysed by 3-oxoacyl-[acyl-carrier-protein] synthase II: fabF1 (BAPNAU_0527), fabF3 (BAPNAU_2661).
2) Acetoacetyl-[acp] <=> (3R)-3-Hydroxybutanoyl-[acyl-carrier protein]. (3R)-3-Hydroxybutanoyl-[acyl-carrier protein] + NADP+ <=> Acetoacetyl-[acp] + NADPH + H+ (R04533, EC 1.1.1.100). Catalysed by 3-oxoacyl-[acyl-carrier protein] reductase: fabG1 (BAPNAU_0915), dfnC (BAPNAU_1382), ymfI (BAPNAU_2079), fabG5 (BAPNAU_2177), yvaG (BAPNAU_3280).
3) (3R)-3-Hydroxybutanoyl-[acyl-carrier protein] <=> But-2-enoyl-[acyl-carrier protein]. (3R)-3-Hydroxybutanoyl-[acyl-carrier protein] <=> But-2-enoyl-[acyl-carrier protein] + H2O (R04428, EC 4.2.1.59). Catalysed by 3-hydroxyacyl-[acyl-carrier-protein] dehydratase: fabZ (BAPNAU_3555).
4) But-2-enoyl-[acyl-carrier protein] <=> Butyryl-[acp]. Butyryl-[acp] + NAD+ <=> But-2-enoyl-[acyl-carrier protein] + NADH + H+ (R04429, EC 1.3.1.9). Catalysed by enoyl-[acyl-carrier protein] reductase I: fabI (BAPNAU_2622). Alternatively: Butyryl-[acp] + NADP+ <=> But-2-enoyl-[acyl-carrier protein] + NADPH + H+ (R04430, EC 1.3.1.10, 1.3.1.104). Catalysed by enoyl-[acyl-carrier protein] reductase I: fabI; enoyl-[acyl-carrier protein] reductase III: fabL (BAPNAU_0805).
5) Butyryl-[acp] + Malonyl-[acyl-carrier protein] <=> 3-Oxohexanoyl-[acp]. Butyryl-[acp] + Malonyl-[acyl-carrier protein] <=> 3-Oxohexanoyl-[acp] + CO2 + Acyl-carrier protein (R04952, EC 2.3.1.179). Catalysed by 3-oxoacyl-[acyl-carrier-protein] synthase II: fabF1, fabF3.
6) 3-Oxohexanoyl-[acp] <=> (3R)-3-Hydroxyhexanoyl-[acyl-carrier protein]. (3R)-3-Hydroxyhexanoyl-[acyl-carrier protein] + NADP+ <=> 3-Oxohexanoyl-[acp] + NADPH + H+ (R04953, EC 1.1.1.100). Catalysed by 3-oxoacyl-[acyl-carrier protein] reductase: fabG1, dfnC, ymfI, fabG5, yvaG.
7) (3R)-3-Hydroxyhexanoyl-[acyl-carrier protein] <=> trans-Hex-2-enoyl-[acp]. (3R)-3-Hydroxyhexanoyl-[acyl-carrier protein] <=> trans-Hex-2-enoyl-[acp] + H2O (R04954, EC 4.2.1.59). Catalysed by 3-hydroxyacyl-[acyl-carrier-protein] dehydratase: fabZ.
8) trans-Hex-2-enoyl-[acp] <=> Hexanoyl-[acp]. Hexanoyl-[acp] + NAD+ <=> trans-Hex-2-enoyl-[acp] + NADH + H+ (R04955, EC 1.3.1.9). Catalysed by enoyl-[acyl-carrier protein] reductase I: fabI. Alternatively: Hexanoyl-[acp] + NADP+ <=> trans-Hex-2-enoyl-[acp] + NADPH + H+ (R04956, EC 1.3.1.10, 1.3.1.104). Catalysed by enoyl-[acyl-carrier protein] reductase I: fabI; enoyl-[acyl-carrier protein] reductase III: fabL.
9) Hexanoyl-[acp] + Malonyl-[acyl-carrier protein] <=> 3-Oxooctanoyl-[acp]. Hexanoyl-[acp] + Malonyl-[acyl-carrier protein] <=> 3-Oxooctanoyl-[acp] + CO2 + Acyl-carrier protein (R04957, EC 2.3.1.179). Catalysed by 3-oxoacyl-[acyl-carrier-protein] synthase II: fabF1, fabF3.
10) 3-Oxooctanoyl-[acp] <=> (3R)-3-Hydroxyoctanoyl-[acyl-carrier protein]. (3R)-3-Hydroxyoctanoyl-[acyl-carrier protein] + NADP+ <=> 3-Oxooctanoyl-[acp] + NADPH + H+ (R04536, EC 1.1.1.100). Catalysed by 3-oxoacyl-[acyl-carrier protein] reductase: fabG1, dfnC, ymfI, fabG5, yvaG.
11) (3R)-3-Hydroxyoctanoyl-[acyl-carrier protein] <=> trans-Oct-2-enoyl-[acp]. (3R)-3-Hydroxyoctanoyl-[acyl-carrier protein] <=> trans-Oct-2-enoyl-[acp] + H2O (R04537, EC 4.2.1.59). Catalysed by 3-hydroxyacyl-[acyl-carrier-protein] dehydratase: fabZ.
12) trans-Oct-2-enoyl-[acp] <=> Octanoyl-[acp]. Octanoyl-[acp] + NAD+ <=> trans-Oct-2-enoyl-[acp] + NADH + H+ (R04958, EC 1.3.1.9). Catalysed by enoyl-[acyl-carrier protein] reductase I: fabI. Alternatively: Octanoyl-[acp] + NADP+ <=> trans-Oct-2-enoyl-[acp] + NADPH + H+ (R04959, EC 1.3.1.10, 1.3.1.104). Catalysed by enoyl-[acyl-carrier protein] reductase I: fabI; enoyl-[acyl-carrier protein] reductase III: fabL.
13) Octanoyl-[acp] + Malonyl-[acyl-carrier protein] <=> 3-Oxodecanoyl-[acp]. Octanoyl-[acp] + Malonyl-[acyl-carrier protein] <=> 3-Oxodecanoyl-[acp] + CO2 + Acyl-carrier protein (R04960, EC 2.3.1.179). Catalysed by 3-oxoacyl-[acyl-carrier-protein] synthase II: fabF1, fabF3.
14) 3-Oxodecanoyl-[acp] <=> (3R)-3-Hydroxydecanoyl-[acyl-carrier protein]. (3R)-3-Hydroxydecanoyl-[acyl-carrier protein] + NADP+ <=> 3-Oxodecanoyl-[acp] + NADPH (R04534, EC 1.1.1.100). Catalysed by 3-oxoacyl-[acyl-carrier protein] reductase: fabG1, dfnC, ymfI, fabG5, yvaG.
15) (3R)-3-Hydroxydecanoyl-[acyl-carrier protein] <=> trans-Dec-2-enoyl-[acp]. (3R)-3-Hydroxydecanoyl-[acyl-carrier protein] <=> trans-Dec-2-enoyl-[acp] + H2O (R04535, EC 4.2.1.59). Catalysed by 3-hydroxyacyl-[acyl-carrier-protein] dehydratase: fabZ.
16) trans-Dec-2-enoyl-[acp] <=> Decanoyl-[acp]. Decanoyl-[acp] + NAD+ <=> trans-Dec-2-enoyl-[acp] + NADH + H+ (R04961, EC 1.3.1.9). Catalysed by enoyl-[acyl-carrier protein] reductase I: fabI. Alternatively: Decanoyl-[acp] + NADP+ <=> trans-Dec-2-enoyl-[acp] + NADPH + H+ (R04962, EC 1.3.1.10, 1.3.1.104). Catalysed by enoyl-[acyl-carrier protein] reductase I: fabI; enoyl-[acyl-carrier protein] reductase III: fabL.
17) Decanoyl-[acp] + Malonyl-[acyl-carrier protein] <=> 3-Oxododecanoyl-[acp]. Decanoyl-[acp] + Malonyl-[acyl-carrier protein] <=> 3-Oxododecanoyl-[acp] + CO2 + Acyl-carrier protein (R04963, EC 2.3.1.179). Catalysed by 3-oxoacyl-[acyl-carrier-protein] synthase II: fabF1, fabF3.
18) 3-Oxododecanoyl-[acp] <=> (3R)-3-Hydroxydodecanoyl-[acyl-carrier protein]. (3R)-3-Hydroxydodecanoyl-[acyl-carrier protein] + NADP+ <=> 3-Oxododecanoyl-[acp] + NADPH + H+ (R04964, EC 1.1.1.100). Catalysed by 3-oxoacyl-[acyl-carrier protein] reductase: fabG1, dfnC, ymfI, fabG5, yvaG.
19) (3R)-3-Hydroxydodecanoyl-[acyl-carrier protein] <=> trans-Dodec-2-enoyl-[acp]. (3R)-3-Hydroxydodecanoyl-[acyl-carrier protein] <=> trans-Dodec-2-enoyl-[acp] + H2O (R04965, EC 4.2.1.59). Catalysed by 3-hydroxyacyl-[acyl-carrier-protein] dehydratase: fabZ.
20) trans-Dodec-2-enoyl-[acp] <=> Dodecanoyl-[acyl-carrier protein]. Dodecanoyl-[acyl-carrier protein] + NAD+ <=> trans-Dodec-2-enoyl-[acp] + NADH + H+ (R04724, EC 1.3.1.9). Catalysed by enoyl-[acyl-carrier protein] reductase I: fabI. Alternatively: Dodecanoyl-[acyl-carrier protein] + NADP+ <=> trans-Dodec-2-enoyl-[acp] + NADPH + H+ (R04725, EC 1.3.1.10, 1.3.1.104). Catalysed by enoyl-[acyl-carrier protein] reductase I: fabI; enoyl-[acyl-carrier protein] reductase III: fabL.
21) Dodecanoyl-[acyl-carrier protein] + Malonyl-[acyl-carrier protein] <=> 3-Oxotetradecanoyl-[acp]. Dodecanoyl-[acyl-carrier protein] + Malonyl-[acyl-carrier protein] <=> 3-Oxotetradecanoyl-[acp] + CO2 + Acyl-carrier protein (R04726, EC 2.3.1.179). Catalysed by 3-oxoacyl-[acyl-carrier-protein] synthase II: fabF1, fabF3.
22) 3-Oxotetradecanoyl-[acp] <=> (3R)-3-Hydroxytetradecanoyl-[acyl-carrier protein]. (3R)-3-Hydroxytetradecanoyl-[acyl-carrier protein] + NADP+ <=> 3-Oxotetradecanoyl-[acp] + NADPH + H+ (R04566, EC 1.1.1.100). Catalysed by 3-oxoacyl-[acyl-carrier protein] reductase: fabG1, dfnC, ymfI, fabG5, yvaG.
23) (3R)-3-Hydroxytetradecanoyl-[acyl-carrier protein] <=> trans-Tetradec-2-enoyl-[acp]. (3R)-3-Hydroxytetradecanoyl-[acyl-carrier protein] <=> trans-Tetradec-2-enoyl-[acp] + H2O (R04568, EC 4.2.1.59). Catalysed by 3-hydroxyacyl-[acyl-carrier-protein] dehydratase: fabZ.
24) trans-Tetradec-2-enoyl-[acp] <=> Tetradecanoyl-[acp]. Tetradecanoyl-[acp] + NAD+ <=> trans-Tetradec-2-enoyl-[acp] + NADH + H+ (R04966, EC 1.3.1.9). Catalysed by enoyl-[acyl-carrier protein] reductase I: fabI. Alternatively: Tetradecanoyl-[acp] + NADP+ <=> trans-Tetradec-2-enoyl-[acp] + NADPH + H+ (R04967, EC 1.3.1.10, 1.3.1.104). Catalysed by enoyl-[acyl-carrier protein] reductase I: fabI; enoyl-[acyl-carrier protein] reductase III: fabL.
25) Tetradecanoyl-[acp] + Malonyl-[acyl-carrier protein] <=> 3-Oxohexadecanoyl-[acp]. Tetradecanoyl-[acp] + Malonyl-[acyl-carrier protein] <=> 3-Oxohexadecanoyl-[acp] + CO2 + Acyl-carrier protein (R04968, EC 2.3.1.179). Catalysed by 3-oxoacyl-[acyl-carrier-protein] synthase II: fabF1, fabF3.
26) 3-Oxohexadecanoyl-[acp] <=> (3R)-3-Hydroxypalmitoyl-[acyl-carrier protein]. (3R)-3-Hydroxypalmitoyl-[acyl-carrier protein] + NADP+ <=> 3-Oxohexadecanoyl-[acp] + NADPH + H+ (R04543, EC 1.1.1.100). Catalysed by 3-oxoacyl-[acyl-carrier protein] reductase: fabG1, dfnC, ymfI, fabG5, yvaG.
27) (3R)-3-Hydroxypalmitoyl-[acyl-carrier protein] <=> trans-Hexadec-2-enoyl-[acp]. (3R)-3-Hydroxypalmitoyl-[acyl-carrier protein] <=> trans-Hexadec-2-enoyl-[acp] + H2O (R04544, EC 4.2.1.59). Catalysed by 3-hydroxyacyl-[acyl-carrier-protein] dehydratase: fabZ.
28) trans-Hexadec-2-enoyl-[acp] <=> Hexadecanoyl-[acp]. Hexadecanoyl-[acp] + NAD+ <=> trans-Hexadec-2-enoyl-[acp] + NADH + H+ (R04969, EC 1.3.1.9). Catalysed by enoyl-[acyl-carrier protein] reductase I: fabI. Alternatively: Hexadecanoyl-[acp] + NADP+ <=> trans-Hexadec-2-enoyl-[acp] + NADPH + H+ (R04970, EC 1.3.1.10, 1.3.1.104). Catalysed by enoyl-[acyl-carrier protein] reductase I: fabI; enoyl-[acyl-carrier protein] reductase III: fabL.

Reaction sequence 2 (genes listed for only part of it):
1) GTP <=> Formamidopyrimidine nucleoside triphosphate. GTP + H2O <=> Formamidopyrimidine nucleoside triphosphate (R00428, EC 3.5.4.16). Catalysed by GTP cyclohydrolase IA: folE (BAPNAU_1493).
2) Formamidopyrimidine nucleoside triphosphate <=> 2,5-Diaminopyrimidine nucleoside triphosphate. Formamidopyrimidine nucleoside triphosphate + H2O <=> 2,5-Diaminopyrimidine nucleoside triphosphate + Formate (R05046, EC 3.5.4.16). Catalysed by GTP cyclohydrolase IA: folE.
3) 2,5-Diaminopyrimidine nucleoside triphosphate <=> 2,5-Diamino-6-(5'-triphosphoryl-3',4'-trihydroxy-2'-oxopentyl)-amino-4-oxopyrimidine (R05048, EC 3.5.4.16). Catalysed by GTP cyclohydrolase IA: folE.
4) 2,5-Diamino-6-(5'-triphosphoryl-3',4'-trihydroxy-2'-oxopentyl)-amino-4-oxopyrimidine <=> 7,8-Dihydroneopterin 3'-triphosphate. 7,8-Dihydroneopterin 3'-triphosphate + H2O <=> 2,5-Diamino-6-(5'-triphosphoryl-3',4'-trihydroxy-2'-oxopentyl)-amino-4-oxopyrimidine (R04639, EC 3.5.4.16). Catalysed by GTP cyclohydrolase IA: folE.
5) 7,8-Dihydroneopterin 3'-triphosphate <=> Dihydroneopterin phosphate. Reaction R04638. No gene is listed for this step.
6) Dihydroneopterin phosphate <=> 7,8-Dihydroneopterin. Reaction R04621. No gene is listed for this step.
  Alternative to steps 5-6: 7,8-Dihydroneopterin 3'-triphosphate <=> 7,8-Dihydroneopterin. 7,8-Dihydroneopterin 3'-triphosphate + 3 H2O <=> 7,8-Dihydroneopterin + 3 Orthophosphate (R04620, EC 3.1.3.1). Catalysed by alkaline phosphatase: phoA (BAPNAU_2835); alkaline phosphatase D: phoD (BAPNAU_0233).
7) 7,8-Dihydroneopterin <=> 6-(Hydroxymethyl)-7,8-dihydropterin. 7,8-Dihydroneopterin <=> Glycolaldehyde + 6-(Hydroxymethyl)-7,8-dihydropterin (R03504, EC 4.1.2.25). Catalysed by 7,8-dihydroneopterin aldolase/epimerase/oxygenase: folA (BAPNAU_0078).
8) 6-(Hydroxymethyl)-7,8-dihydropterin <=> 6-Hydroxymethyl-7,8-dihydropterin diphosphate. ATP + 6-(Hydroxymethyl)-7,8-dihydropterin <=> AMP + 6-Hydroxymethyl-7,8-dihydropterin diphosphate (R03503, EC 2.7.6.3). Catalysed by 2-amino-4-hydroxy-6-hydroxymethyldihydropteridine diphosphokinase: folK (BAPNAU_0079).
9) From the product of step 7: 6-(Hydroxymethyl)-7,8-dihydropterin <=> Dihydropteroate. 6-(Hydroxymethyl)-7,8-dihydropterin + 4-Aminobenzoate <=> Dihydropteroate + H2O (R03066, EC 2.5.1.15). Catalysed by dihydropteroate synthase: sul (BAPNAU_0077).
10) From the product of step 8: 6-Hydroxymethyl-7,8-dihydropterin diphosphate <=> Dihydropteroate. 6-Hydroxymethyl-7,8-dihydropterin diphosphate + 4-Aminobenzoate <=> Diphosphate + Dihydropteroate (R03067, EC 2.5.1.15). Catalysed by dihydropteroate synthase: sul.
11) Dihydropteroate <=> Dihydrofolate. ATP + Dihydropteroate + L-Glutamate <=> ADP + Orthophosphate + Dihydrofolate (R02237, EC 6.3.2.12, 6.3.2.17). Catalysed by dihydrofolate synthase / folylpolyglutamate synthase: folC (BAPNAU_1045).
12) Dihydrofolate <=> Tetrahydrofolate. Tetrahydrofolate + NAD+ <=> Dihydrofolate + NADH + H+ (R00936, EC 1.5.1.3). Catalysed by dihydrofolate reductase: dfrA1 (BAPNAU_1690), dfrA3 (BAPNAU_1733). Alternatively: Tetrahydrofolate + NADP+ <=> Dihydrofolate + NADPH + H+ (R00939, EC 1.5.1.3). Catalysed by dihydrofolate reductase: dfrA1, dfrA3.

Reaction sequence 3:
1) 5-Phospho-alpha-D-ribose 1-diphosphate + L-Glutamine <=> 5-Phosphoribosylamine. 5-Phosphoribosylamine + Diphosphate + L-Glutamate <=> L-Glutamine + 5-Phospho-alpha-D-ribose 1-diphosphate + H2O (R01072, EC 2.4.2.14). Catalysed by amidophosphoribosyltransferase: purF (BAPNAU_0615).
2) 5-Phosphoribosylamine <=> 5'-Phosphoribosylglycinamide. ATP + 5-Phosphoribosylamine + Glycine <=> ADP + Orthophosphate + 5'-Phosphoribosylglycinamide (R04144, EC 6.3.4.13). Catalysed by phosphoribosylamine---glycine ligase: purD (BAPNAU_0619).
3) 5'-Phosphoribosylglycinamide <=> 5'-Phosphoribosyl-N-formylglycinamide. 10-Formyltetrahydrofolate + 5'-Phosphoribosylglycinamide <=> Tetrahydrofolate + 5'-Phosphoribosyl-N-formylglycinamide (R04325, EC 2.1.2.2). Catalysed by phosphoribosylglycinamide formyltransferase 1: purN (BAPNAU_0617). Alternatively: Formate + ATP + 5'-Phosphoribosylglycinamide <=> ADP + Orthophosphate + 5'-Phosphoribosyl-N-formylglycinamide (R06974, EC 6.3.1.21). Catalysed by phosphoribosylglycinamide formyltransferase 2: purT (BAPNAU_0215).
4) 5'-Phosphoribosyl-N-formylglycinamide <=> 2-(Formamido)-N1-(5'-phosphoribosyl)acetamidine. ATP + 5'-Phosphoribosyl-N-formylglycinamide + L-Glutamine + H2O <=> ADP + Orthophosphate + 2-(Formamido)-N1-(5'-phosphoribosyl)acetamidine + L-Glutamate (R04463, EC 6.3.5.3). Catalysed by phosphoribosylformylglycinamidine synthase subunit PurS: purS (BAPNAU_0612); phosphoribosylformylglycinamidine synthase subunit PurQ / glutaminase: purQ (BAPNAU_0613); phosphoribosylformylglycinamidine synthase subunit PurL: purL (BAPNAU_0614).
5) 2-(Formamido)-N1-(5'-phosphoribosyl)acetamidine <=> Aminoimidazole ribotide. ATP + 2-(Formamido)-N1-(5'-phosphoribosyl)acetamidine <=> ADP + Orthophosphate + Aminoimidazole ribotide (R04208, EC 6.3.3.1). Catalysed by phosphoribosylformylglycinamidine cyclo-ligase: purM (BAPNAU_0616).
6) Aminoimidazole ribotide <=> 5-Carboxyamino-1-(5-phospho-D-ribosyl)imidazole. ATP + Aminoimidazole ribotide + HCO3- <=> ADP + Orthophosphate + 5-Carboxyamino-1-(5-phospho-D-ribosyl)imidazole (R07404, EC 6.3.4.18). Catalysed by 5-(carboxyamino)imidazole ribonucleotide synthase: purK (BAPNAU_0609).
7) 5-Carboxyamino-1-(5-phospho-D-ribosyl)imidazole <=> 1-(5-Phospho-D-ribosyl)-5-amino-4-imidazolecarboxylate (R07405, EC 5.4.99.18). Catalysed by 5-(carboxyamino)imidazole ribonucleotide mutase: purE (BAPNAU_0608).
8) 1-(5-Phospho-D-ribosyl)-5-amino-4-imidazolecarboxylate <=> 1-(5'-Phosphoribosyl)-5-amino-4-(N-succinocarboxamide)-imidazole. ATP + 1-(5-Phospho-D-ribosyl)-5-amino-4-imidazolecarboxylate + L-Aspartate <=> ADP + Orthophosphate + 1-(5'-Phosphoribosyl)-5-amino-4-(N-succinocarboxamide)-imidazole (R04591, EC 6.3.2.6). Catalysed by phosphoribosylaminoimidazole-succinocarboxamide synthase: purC (BAPNAU_0611).
9) 1-(5'-Phosphoribosyl)-5-amino-4-(N-succinocarboxamide)-imidazole <=> 1-(5'-Phosphoribosyl)-5-amino-4-imidazolecarboxamide. 1-(5'-Phosphoribosyl)-5-amino-4-(N-succinocarboxamide)-imidazole <=> Fumarate + 1-(5'-Phosphoribosyl)-5-amino-4-imidazolecarboxamide (R04559, EC 4.3.2.2). Catalysed by adenylosuccinate lyase: purB (BAPNAU_0610).
10) 1-(5'-Phosphoribosyl)-5-amino-4-imidazolecarboxamide <=> 1-(5'-Phosphoribosyl)-5-formamido-4-imidazolecarboxamide. 10-Formyltetrahydrofolate + 1-(5'-Phosphoribosyl)-5-amino-4-imidazolecarboxamide <=> Tetrahydrofolate + 1-(5'-Phosphoribosyl)-5-formamido-4-imidazolecarboxamide (R04560, EC 2.1.2.3). Catalysed by phosphoribosylaminoimidazolecarboxamide formyltransferase / IMP cyclohydrolase: purH (BAPNAU_0618).
11) 1-(5'-Phosphoribosyl)-5-formamido-4-imidazolecarboxamide <=> IMP. IMP + H2O <=> 1-(5'-Phosphoribosyl)-5-formamido-4-imidazolecarboxamide (R01127, EC 3.5.4.10). Catalysed by phosphoribosylaminoimidazolecarboxamide formyltransferase / IMP cyclohydrolase: purH.

Reaction sequence 4:
1) beta-D-Glucose 6-phosphate <=> D-Glucono-1,5-lactone 6-phosphate. beta-D-Glucose 6-phosphate + NADP+ <=> D-Glucono-1,5-lactone 6-phosphate + NADPH + H+ (R02736, EC 1.1.1.363, 1.1.1.49). Catalysed by glucose-6-phosphate 1-dehydrogenase: zwf (BAPNAU_1369). Alternatively: beta-D-Glucose 6-phosphate + NAD+ <=> D-Glucono-1,5-lactone 6-phosphate + NADH + H+ (R10907, EC 1.1.1.363). Catalysed by glucose-6-phosphate 1-dehydrogenase: zwf.
2) D-Glucono-1,5-lactone 6-phosphate <=> 6-Phospho-D-gluconate. D-Glucono-1,5-lactone 6-phosphate + H2O <=> 6-Phospho-D-gluconate (R02035, EC 3.1.1.31). Catalysed by 6-phosphogluconolactonase: ykgB (BAPNAU_2480).
3) 6-Phospho-D-gluconate <=> D-Ribulose 5-phosphate. 6-Phospho-D-gluconate + NADP+ <=> D-Ribulose 5-phosphate + CO2 + NADPH + H+ (R01528, EC 1.1.1.44). Catalysed by 6-phosphogluconate dehydrogenase: gnd (BAPNAU_1368). Alternatively: 6-Phospho-D-gluconate + NAD+ <=> D-Ribulose 5-phosphate + CO2 + NADH + H+ (R10221, EC 1.1.1.343). Catalysed by 6-phosphogluconate dehydrogenase: gnd.
4) D-Ribulose 5-phosphate <=> D-Xylulose 5-phosphate (R01529, EC 5.1.3.1). Catalysed by ribulose-phosphate 3-epimerase: rpe (BAPNAU_2189).
5) From the product of step 3: D-Ribulose 5-phosphate <=> D-Ribose 5-phosphate. D-Ribose 5-phosphate <=> D-Ribulose 5-phosphate (R01056, EC 5.3.1.6). Catalysed by ribose 5-phosphate isomerase B: ywlF (BAPNAU_3609).
6) D-Ribose 5-phosphate + D-Xylulose 5-phosphate <=> Sedoheptulose 7-phosphate + D-Glyceraldehyde 3-phosphate. Sedoheptulose 7-phosphate + D-Glyceraldehyde 3-phosphate <=> D-Ribose 5-phosphate + D-Xylulose 5-phosphate (R01641, EC 2.2.1.1). Catalysed by transketolase: tkt (BAPNAU_1973).
7) Sedoheptulose 7-phosphate + D-Glyceraldehyde 3-phosphate <=> D-Erythrose 4-phosphate + D-Fructose 6-phosphate (R08575, EC 2.2.1.2). Catalysed by transaldolase: tal (BAPNAU_3628).
8) D-Erythrose 4-phosphate + D-Xylulose 5-phosphate <=> D-Fructose 6-phosphate + D-Glyceraldehyde 3-phosphate. D-Fructose 6-phosphate + D-Glyceraldehyde 3-phosphate <=> D-Erythrose 4-phosphate + D-Xylulose 5-phosphate (R01067, EC 2.2.1.1). Catalysed by transketolase: tkt.
9) D-Fructose 6-phosphate <=> alpha-D-Glucose 6-phosphate. alpha-D-Glucose 6-phosphate <=> D-Fructose 6-phosphate (R13199, EC 5.3.1.9). Catalysed by glucose-6-phosphate isomerase: pgi (BAPNAU_3020).
10) alpha-D-Glucose 6-phosphate <=> beta-D-Glucose 6-phosphate (R02739, EC 5.3.1.9). Catalysed by glucose-6-phosphate isomerase: pgi.

Reaction sequence 5:
1) Acetyl-CoA + Oxaloacetate <=> Citrate. Citrate + CoA <=> Acetyl-CoA + H2O + Oxaloacetate (R00351, EC 2.3.3.1, 2.3.3.5). Catalysed by citrate synthase: citZ (BAPNAU_0935), mmgD (BAPNAU_1343), citA (BAPNAU_2832).
2) Citrate <=> Isocitrate. Citrate <=> cis-Aconitate + H2O (R01325, EC 4.2.1.3). Catalysed by aconitate hydratase: acnA (BAPNAU_1962). Then: Isocitrate <=> cis-Aconitate + H2O (R01900, EC 4.2.1.3). Catalysed by aconitate hydratase: acnA. Alternatively: Citrate <=> Isocitrate (R01324, EC 4.2.1.3). Catalysed by aconitate hydratase: acnA.
3) Isocitrate <=> 2-Oxoglutarate. Isocitrate + NADP+ <=> Oxalosuccinate + NADPH + H+ (R01899, EC 1.1.1.42). Catalysed by isocitrate dehydrogenase: icd (BAPNAU_0936). Then: Oxalosuccinate <=> 2-Oxoglutarate + CO2 (R00268, EC 1.1.1.42). Catalysed by isocitrate dehydrogenase: icd. Alternatively: Isocitrate + NADP+ <=> 2-Oxoglutarate + CO2 + NADPH + H+ (R00267, EC 1.1.1.42). Catalysed by isocitrate dehydrogenase: icd.
4) 2-Oxoglutarate + Enzyme N6-(lipoyl)lysine => [Dihydrolipoyllysine-residue succinyltransferase] S-succinyldihydrolipoyllysine. 2-Oxoglutarate + Thiamin diphosphate <=> 3-Carboxy-1-hydroxypropyl-ThPP + CO2 (R00621, EC 1.2.4.2). Catalysed by 2-oxoglutarate dehydrogenase E1 component: sucA (BAPNAU_1833). Then: 3-Carboxy-1-hydroxypropyl-ThPP + Enzyme N6-(lipoyl)lysine <=> [Dihydrolipoyllysine-residue succinyltransferase] S-succinyldihydrolipoyllysine + Thiamin diphosphate (R03316, EC 1.2.4.2). Catalysed by 2-oxoglutarate dehydrogenase E1 component: sucA. Alternatively: 2-Oxoglutarate + Enzyme N6-(lipoyl)lysine <=> [Dihydrolipoyllysine-residue succinyltransferase] S-succinyldihydrolipoyllysine + CO2 (R01700, EC 1.2.4.2). Catalysed by 2-oxoglutarate dehydrogenase E1 component: sucA.
5) [Dihydrolipoyllysine-residue succinyltransferase] S-succinyldihydrolipoyllysine => Succinyl-CoA + Enzyme N6-(dihydrolipoyl)lysine. Succinyl-CoA + Enzyme N6-(dihydrolipoyl)lysine <=> CoA + [Dihydrolipoyllysine-residue succinyltransferase] S-succinyldihydrolipoyllysine (R02570, EC 2.3.1.61). Catalysed by 2-oxoglutarate dehydrogenase E2 component (dihydrolipoamide succinyltransferase): odhB (BAPNAU_1834).
6) Enzyme N6-(dihydrolipoyl)lysine <=> Enzyme N6-(lipoyl)lysine. Enzyme N6-(dihydrolipoyl)lysine + NAD+ <=> Enzyme N6-(lipoyl)lysine + NADH + H+ (R07618, EC 1.8.1.4). Catalysed by dihydrolipoyl dehydrogenase: acoL (BAPNAU_0764), bfmbC (BAPNAU_1351), pdhD (BAPNAU_2308).
7) Succinyl-CoA <=> Succinate. ATP + Succinate + CoA <=> ADP + Orthophosphate + Succinyl-CoA (R00405, EC 6.2.1.5). Catalysed by succinyl-CoA synthetase alpha subunit: sucD (BAPNAU_2158); succinyl-CoA synthetase beta subunit: sucC (BAPNAU_2159).
8) Succinate <=> Fumarate. Quinone + Succinate <=> Hydroquinone + Fumarate (R02164, EC 1.3.5.1). Catalysed by succinate dehydrogenase flavoprotein subunit: sdhA1 (BAPNAU_1002); succinate dehydrogenase iron-sulfur subunit: sdhB (BAPNAU_1003); succinate dehydrogenase cytochrome b subunit: sdhC (BAPNAU_1001).
9) Fumarate <=> (S)-Malate. (S)-Malate <=> Fumarate + H2O (R01082, EC 4.2.1.2). Catalysed by fumarate hydratase, class II: fumC (BAPNAU_3196).
10) (S)-Malate <=> Oxaloacetate. (S)-Malate + NAD+ <=> Oxaloacetate + NADH + H+ (R00342, EC 1.1.1.37). Catalysed by malate dehydrogenase: mdh (BAPNAU_0937).

Reaction sequence 6:
1) Pyruvate <=> (S)-2-Acetolactate. (S)-2-Acetolactate + CO2 <=> 2 Pyruvate (R00226, EC 2.2.1.6). Catalysed by acetolactate synthase I/II/III large subunit: ilvB (BAPNAU_1021), alsS (BAPNAU_3514); acetolactate synthase I/III small subunit: ilvH (BAPNAU_1022).
2) (S)-2-Acetolactate <=> 3-Hydroxy-3-methyl-2-oxobutanoic acid (R05071, EC 1.1.1.86). Catalysed by ketol-acid reductoisomerase: ilvC (BAPNAU_1023).
3) 3-Hydroxy-3-methyl-2-oxobutanoic acid => (R)-2,3-Dihydroxy-3-methylbutanoate. (R)-2,3-Dihydroxy-3-methylbutanoate + NADP+ <=> 3-Hydroxy-3-methyl-2-oxobutanoic acid + NADPH + H+ (R04440, EC 1.1.1.86). Catalysed by ketol-acid reductoisomerase: ilvC.
  Alternative to steps 2-3: (S)-2-Acetolactate => (R)-2,3-Dihydroxy-3-methylbutanoate. (R)-2,3-Dihydroxy-3-methylbutanoate + NADP+ <=> (S)-2-Acetolactate + NADPH + H+ (R04439, EC 1.1.1.86). Catalysed by ketol-acid reductoisomerase: ilvC.
4) (R)-2,3-Dihydroxy-3-methylbutanoate <=> 3-Methyl-2-oxobutanoic acid. (R)-2,3-Dihydroxy-3-methylbutanoate <=> 3-Methyl-2-oxobutanoic acid + H2O (R04441, EC 4.2.1.9). Catalysed by dihydroxy-acid dehydratase: ilvD (BAPNAU_1728).
5) 3-Methyl-2-oxobutanoic acid <=> L-Valine. L-Valine + 2-Oxoglutarate <=> 3-Methyl-2-oxobutanoic acid + L-Glutamate (R01214, EC 2.6.1.42). Catalysed by branched-chain amino acid aminotransferase: ybgE (BAPNAU_0222), ywaA (BAPNAU_3771).
6) New starting compound: 2-Oxobutanoate <=> (S)-2-Aceto-2-hydroxybutanoate. Pyruvate + 2-Oxobutanoate <=> (S)-2-Aceto-2-hydroxybutanoate + CO2 (R08648, EC 2.2.1.6). Catalysed by acetolactate synthase I/II/III large subunit: ilvB, alsS; acetolactate synthase I/III small subunit: ilvH.
7) (S)-2-Aceto-2-hydroxybutanoate <=> (R)-3-Hydroxy-3-methyl-2-oxopentanoate (R05069, EC 1.1.1.86). Catalysed by ketol-acid reductoisomerase: ilvC.
8) (R)-3-Hydroxy-3-methyl-2-oxopentanoate => (R)-2,3-Dihydroxy-3-methylpentanoate. (R)-2,3-Dihydroxy-3-methylpentanoate + NADP+ <=> (R)-3-Hydroxy-3-methyl-2-oxopentanoate + NADPH + H+ (R05068, EC 1.1.1.86). Catalysed by ketol-acid reductoisomerase: ilvC.
9) (R)-2,3-Dihydroxy-3-methylpentanoate <=> (S)-3-Methyl-2-oxopentanoic acid. (R)-2,3-Dihydroxy-3-methylpentanoate <=> (S)-3-Methyl-2-oxopentanoic acid + H2O (R05070, EC 4.2.1.9). Catalysed by dihydroxy-acid dehydratase: ilvD.
10) (S)-3-Methyl-2-oxopentanoic acid <=> L-Isoleucine. L-Isoleucine + 2-Oxoglutarate <=> (S)-3-Methyl-2-oxopentanoic acid + L-Glutamate (R02199, EC 2.6.1.42). Catalysed by branched-chain amino acid aminotransferase: ybgE, ywaA.

Reaction sequence 7:
1) L-Methionine <=> S-Adenosyl-L-methionine. Orthophosphate + Diphosphate + S-Adenosyl-L-methionine <=> ATP + L-Methionine + H2O (R00177, EC 2.5.1.6). Catalysed by S-adenosylmethionine synthetase: metK (BAPNAU_2920).
2) S-Adenosyl-L-methionine <=> S-Adenosylmethioninamine. S-Adenosyl-L-methionine + H+ <=> S-Adenosylmethioninamine + CO2 (R00178, EC 4.1.1.50). Catalysed by S-adenosylmethionine decarboxylase: speD (BAPNAU_0948).
3) S-Adenosylmethioninamine <=> 5'-Methylthioadenosine. S-Adenosylmethioninamine + Putrescine <=> 5'-Methylthioadenosine + Spermidine (R01920, EC 2.5.1.16). Catalysed by spermidine synthase: speE (BAPNAU_3658).
4) 5'-Methylthioadenosine <=> 5-Methylthio-D-ribose. 5'-Methylthioadenosine + H2O <=> Adenine + 5-Methylthio-D-ribose (R01401, EC 3.2.2.9). Catalysed by adenosylhomocysteine nucleosidase: mtn (BAPNAU_1125).
5) 5-Methylthio-D-ribose <=> S-Methyl-5-thio-D-ribose 1-phosphate. ATP + 5-Methylthio-D-ribose <=> ADP + S-Methyl-5-thio-D-ribose 1-phosphate (R04143, EC 2.7.1.100). Catalysed by 5-methylthioribose kinase: mtnK (BAPNAU_2429).
  Alternative to steps 4-5: 5'-Methylthioadenosine <=> S-Methyl-5-thio-D-ribose 1-phosphate. 5'-Methylthioadenosine + Orthophosphate <=> Adenine + S-Methyl-5-thio-D-ribose 1-phosphate (R01402, EC 2.4.2.28). Catalysed by purine-nucleoside/S-methyl-5'-thioadenosine phosphorylase / adenosine deaminase: ylmD (BAPNAU_2233).
6) S-Methyl-5-thio-D-ribose 1-phosphate <=> S-Methyl-5-thio-D-ribulose 1-phosphate (R04420, EC 5.3.1.23). Catalysed by methylthioribose-1-phosphate isomerase: mtnA1 (BAPNAU_2430).
7) S-Methyl-5-thio-D-ribulose 1-phosphate <=> 2,3-Diketo-5-methylthiopentyl-1-phosphate. S-Methyl-5-thio-D-ribulose 1-phosphate <=> 2,3-Diketo-5-methylthiopentyl-1-phosphate + H2O (R07392, EC 4.2.1.109). Catalysed by methylthioribulose-1-phosphate dehydratase: mtnB (BAPNAU_2424).
8) 2,3-Diketo-5-methylthiopentyl-1-phosphate <=> 2-Hydroxy-3-keto-5-methylthiopentenyl-1-phosphate (R07393, EC 5.3.2.5). Catalysed by 2,3-diketo-5-methylthiopentyl-1-phosphate enolase: mtnW (BAPNAU_2426).
9) 2-Hydroxy-3-keto-5-methylthiopentenyl-1-phosphate <=> 1,2-Dihydroxy-5-(methylthio)pent-1-en-3-one. 2-Hydroxy-3-keto-5-methylthiopentenyl-1-phosphate + H2O <=> 1,2-Dihydroxy-5-(methylthio)pent-1-en-3-one + Orthophosphate (R07394, EC 3.1.3.87). Catalysed by 2-hydroxy-3-keto-5-methylthiopentenyl-1-phosphate phosphatase: mtnX (BAPNAU_2425).
10) 1,2-Dihydroxy-5-(methylthio)pent-1-en-3-one <=> 4-Methylthio-2-oxobutanoic acid. 1,2-Dihydroxy-5-(methylthio)pent-1-en-3-one + Oxygen <=> 4-Methylthio-2-oxobutanoic acid + Formate (R07364, EC 1.13.11.54). Catalysed by 1,2-dihydroxy-3-keto-5-methylthiopentene dioxygenase: mtnZ (BAPNAU_2423).
11) 4-Methylthio-2-oxobutanoic acid => L-Methionine. L-Glutamine + 4-Methylthio-2-oxobutanoic acid <=> 2-Oxoglutaramate + L-Methionine (R12507, EC 2.6.1.117). Catalysed by L-glutamine---4-(methylsulfanyl)-2-oxobutanoate aminotransferase: mtnE (BAPNAU_2427).

Reaction sequence 8:
1) alpha-D-Glucose <=> alpha-D-Glucose 6-phosphate. ATP + alpha-D-Glucose <=> ADP + alpha-D-Glucose 6-phosphate (R01786, EC 2.7.1.2). Catalysed by glucokinase: glcK (BAPNAU_1266).
2) alpha-D-Glucose 6-phosphate <=> D-Fructose 6-phosphate. Reaction R13199 (pgi), as in step 9 of reaction sequence 4.
3) D-Fructose 6-phosphate <=> D-Fructose 1,6-bisphosphate. ATP + D-Fructose 6-phosphate <=> ADP + D-Fructose 1,6-bisphosphate (R00756, EC 2.7.1.11). Catalysed by 6-phosphofructokinase 1: pfkA (BAPNAU_0927).

Name of this pathway: Metabolic pathways - Bacillus velezensis NAU-B3
KEGG pathway bamb01100
Class: Pathway map
